Ascorbate and aldarate metabolism - Bradyrhizobium sp. 62B
KEGG pathway bray00053
Organism: Bradyrhizobium sp. 62B (Prokaryotes > Bacteria > Alphaproteobacteria > Bradyrhizobium)
Derived from the reference map by orthology, which does not show that the pathway is active here.
Only part of this genome's gene assignments is listed here.
Class: Metabolism > Carbohydrate metabolism

Reactions:
* L-Gulonate <=> L-Gulono-1,4-lactone. L-Gulono-1,4-lactone + H2O <=> L-Gulonate (R02933, EC 3.1.1.17). Catalysed by gluconolactonase: ML401_10125, ML401_36245.
* D-Glucarate <=> 5-Dehydro-4-deoxy-D-glucarate. D-Glucarate <=> 5-Dehydro-4-deoxy-D-glucarate + H2O (R02752, EC 4.2.1.40). Catalysed by glucarate dehydratase: gudD (ML401_22590).
* 5-Dehydro-4-deoxy-D-glucarate <=> 2,5-Dioxopentanoate. 5-Dehydro-4-deoxy-D-glucarate <=> 2,5-Dioxopentanoate + H2O + CO2 (R02279, EC 4.2.1.41). Catalysed by 5-dehydro-4-deoxyglucarate dehydratase: kdgD (ML401_22585).
* D-Glucarate <=> 2-Dehydro-3-deoxy-D-glucarate. D-Glucarate <=> 2-Dehydro-3-deoxy-D-glucarate + H2O (R08056, EC 4.2.1.40). Catalysed by glucarate dehydratase: gudD.
* D-Galactarate <=> 5-Dehydro-4-deoxy-D-glucarate. D-Galactarate <=> 5-Dehydro-4-deoxy-D-glucarate + H2O (R05608, EC 4.2.1.42). Catalysed by galactarate dehydratase: garD (ML401_22600).
